AGORA2 Escherichia coli MP021017 12: Drug metabolism
Organism: Escherichia coli MP021017 12
185 reactions and 4 genes.

reaction | equation | compartment | EC | gene rule | PMID
1HIBUP_S_GLCAASE: 1-hydroxy S-ibuprofen beta-glucuronidase | 1-hydroxy S-ibuprofen-glucuronide + H2O => 1-hydroxy S-ibuprofen + D-glucuronate + H+ | cytosol | - | 1116111.3.1611_56.peg | -
1HMDGLUC_GLCAASE: 1-OH-midazolam-glucuronide beta-glucuronidase | 1-OH-midazolam-glucuronide + H2O => 1-OH-midazolam + D-glucuronate | cytosol | - | 1116111.3.1611_56.peg | -
2HATVACIDGLUC_GLCAASE: 2-hydroxy-atorvastatin-acyl-glucuronide beta-glucuronidase | 2-hydroxy-atorvastatin-acyl-glucuronide + H2O => 2-hydroxy-atorvastatin-acid / ortho-hydroxy-atorvastatin acid + D-glucuronate + H+ | cytosol | - | 1116111.3.1611_56.peg | -
2HATVLACGLUC_GLCAASE: 2-hydroxy-atorvastatin-lactone-glucuronide beta-glucuronidase | 2-hydroxy-atorvastatin-lactone-glucuronide + H2O => 2-hydroxy-atorvastatin-lactone / ortho-hydroxy-atorvastatin lactone + D-glucuronate | cytosol | - | 1116111.3.1611_56.peg | -
2HIBUP_S_GLCAASE: 2-hydroxy-S-ibuprofen beta-glucuronidase | 2-hydroxy S-ibuprofen-glucuronide + H2O => 2-hydroxy-S-ibuprofen + D-glucuronate + H+ | cytosol | - | 1116111.3.1611_56.peg | -
2OH_CBZ_GLC_GLCAASE: 2-Hydroxy Carbamazepine Glucuronide beta-glucuronidase | 2-Hydroxy Carbamazepine Glucuronide + H2O => 2-Hydroxycarbamazepine + D-glucuronate | cytosol | - | 1116111.3.1611_56.peg | -
2OH_MTZ_GLC_GLCAASE: 2-Hydroxymetronidazole Glucuronide beta-glucuronidase | 2-Hydroxymetronidazole Glucuronide + H2O => 2-Hydroxymetronidazole + D-glucuronate | cytosol | - | 1116111.3.1611_56.peg | -
3HIBUP_S_GLCAASE: 3-hydroxy S-ibuprofen beta-glucuronidase | 3-hydroxy S-ibuprofen-glucuronide + H2O => 3-hydroxy S-ibuprofen + D-glucuronate + H+ | cytosol | - | 1116111.3.1611_56.peg | -
3OH_CBZ_GLC_GLCAASE: 3-Hydroxy Carbamazepine Glucuronide beta-glucuronidase | 3-Hydroxy Carbamazepine Glucuronide + H2O => 3-Hydroxycarbamazepine + D-glucuronate | cytosol | - | 1116111.3.1611_56.peg | -
3OH_DLOR_GLC_GLCAASE: 3-Hydroxydesloratadine Glucuronide beta-glucuronidase | 3-Hydroxydesloratadine Glucuronide + H2O => 3-Hydroxydesloratadine + D-glucuronate | cytosol | - | 1116111.3.1611_56.peg | -
3OH_MDEA_GLC_GLCAASE: 3-Hydroxy N-Desethylamiodarone Glucuronide (3-Hydroxy_MDEA_Glc) (M15) beta-glucuronidase | 3-Hydroxy N-Desethylamiodarone Glucuronide (3-Hydroxy_MDEA_Glc) (M15) + H2O => 3-Hydroxy N-Desethylamiodarone (3-Hydroxy_MDEA) (M8) + D-glucuronate | cytosol | - | 1116111.3.1611_56.peg | -
3OH_MXN_GLC_GLCAASE: 3-Hydroxymorphinan O-Glucuronide beta-glucuronidase | 3-Hydroxymorphinan O-Glucuronide + H2O => 3-Hydroxymorphinan + D-glucuronate | cytosol | - | 1116111.3.1611_56.peg | -
4DH_TPNO_1GLC_GLCAASE: 4-Dehydroxytempol 1-O-Glucuronide beta-glucuronidase | 4-Dehydroxytempol 1-O-Glucuronide + H2O => 4-Dehydroxytempol + D-glucuronate + H+ | cytosol | - | 1116111.3.1611_56.peg | -
4HMDGLUC_GLCAASE: 4-OH-midazolam-glucuronide beta-glucuronidase | 4-OH-midazolam-glucuronide + H2O => 4-OH-midazolam + D-glucuronate | cytosol | - | 1116111.3.1611_56.peg | -
4OH_DCF_GLC_GLCAASE: 4-Hydroxydiclofenac Glucuronide beta-glucuronidase | 4-Hydroxydiclofenac Glucuronide + H2O => 4-Hydroxydiclofenac + D-glucuronate + H+ | cytosol | - | 1116111.3.1611_56.peg | -
4OH_KP_GLC_GLCAASE: 4-Hydroxybenzyl Ketoprofen Glucuronide beta-glucuronidase | 4-Hydroxybenzyl Ketoprofen Glucuronide + H2O => 4-Hydroxybenzyl Ketoprofen + D-glucuronate + H+ | cytosol | - | 1116111.3.1611_56.peg | -
4OH_LEVOLE_GLC_GLCAASE: 4-Hydroxy Levamisole Glucuronide beta-glucuronidase | 4-Hydroxy Levamisole Glucuronide + H2O => 4-Hydroxy Levamisole (M1) + D-glucuronate | cytosol | - | 1116111.3.1611_56.peg | -
4OH_METH_GLC_GLCAASE: 4-Hydroxymethamphetamine Glucuronide beta-glucuronidase | 4-Hydroxymethamphetamine Glucuronide + H2O => 4-Hydroxymethamphetamine + D-glucuronate + H+ | cytosol | - | 1116111.3.1611_56.peg | -
4OH_PROPL_GLC_GLCAASE: 4-Hydroxypropranolol Glucuronide beta-glucuronidase | 4-Hydroxypropranolol Glucuronide + H2O => 4-Hydroxypropanolol + D-glucuronate | cytosol | - | 1116111.3.1611_56.peg | -
4OH_TRZ_GLC_GLCAASE: 4-Hydroxy Triazolam Glucuronide beta-glucuronidase | 4-Hydroxy Triazolam Glucuronide + H2O => 4-Hydroxytriazolam + D-glucuronate | cytosol | - | 1116111.3.1611_56.peg | -
4OH_VCZ_GLC_GLCAASE: 4-Hydroxyvoriconazole Glucuronide beta-glucuronidase | 4-Hydroxyvoriconazole Glucuronide + H2O => 4-Hydroxyvoriconazole + D-glucuronate + H+ | cytosol | - | 1116111.3.1611_56.peg | -
56DFURADH: Dihydrouracil Dehydrogenase (NADP) (5,6-dihydro-fluorouracil) | 5,6-Dihydro-5-fluorouracil + NADP+ <=> 5-Fluorouracil + H+ + NADPH | cytosol | - | 1116111.3.2123_36.peg | -
5OHFVSGLU_GLCAASE: 5-hydroxy-fluvastatin-glucuronide beta-glucuronidase | 5-hydroxy-fluvastatin-glucuronide + H2O => 5-hydroxy-fluvastatin + D-glucuronate | cytosol | - | 1116111.3.1611_56.peg | -
5OH_SULFP_GLC_GLCAASE: 5-Hydroxy-Sulfapyridine-O-Glucuronide beta-glucuronidase | 5-Hydroxy-Sulfapyridine-O-Glucuronide + H2O => 5-Hydroxy-Sulfapyridine + D-glucuronate + H+ | cytosol | - | 1116111.3.1611_56.peg | -
6BHGLZGLC_GLCAASE: 6-beta-OH-gliclazide-glucuronide beta-glucuronidase | 6-beta-OH-gliclazide-glucuronide + H2O => 6-beta-OH-gliclazide + D-glucuronate | cytosol | - | 1116111.3.1611_56.peg | -
6OHFVSGLU_GLCAASE: 6-hydroxy-fluvastatin-glucuronide beta-glucuronidase | 6-hydroxy-fluvastatin-glucuronide + H2O => 6-hydroxy-fluvastatin + D-glucuronate | cytosol | - | 1116111.3.1611_56.peg | -
7BHGLZ_GLCAASE: 7-beta-OH-gliclazide beta-glucuronidase | 7-beta-OH-gliclazide-glucuronide + H2O => 7-beta-OH-gliclazide + D-glucuronate | cytosol | - | 1116111.3.1611_56.peg | -
7OH_EFV_GLC_GLCAASE: 7-hydroxy-Efavirenz Glucuronide beta-glucuronidase | 7-hydroxy-Efavirenz Glucuronide + H2O => 7-hydroxy-Efavirenz + D-glucuronate + H+ | cytosol | - | 1116111.3.1611_56.peg | -
814DIOH_EFV_GLC_GLCAASE: 8 14-Dihydroxyefavirenz Glucuronide beta-glucuronidase | 8,14-Dihydroxyefavirenz Glucuronide + H2O => 8,14-Dihydroxyefavirenz + D-glucuronate + H+ | cytosol | - | 1116111.3.1611_56.peg | -
8OH_EFV_GLC_GLCAASE: 8-hydroxy-Efavirenz Glucuronide beta-glucuronidase | 8-hydroxy-Efavirenz Glucuronide + H2O => 8-hydroxy-Efavirenz + D-glucuronate + H+ | cytosol | - | 1116111.3.1611_56.peg | -
AC5ASAc: 5-aminosalicylic acid acetylation | 5-Aminosalicylic Acid (Mesalamine) + Acetyl-CoA => N-Acetyl-5-Aminosalicylic Acid + CoA | cytosol | - | 1116111.3.1416_48.peg | -
ACMPGLU_GLCAASE: Acetaminophen glucuronide beta-glucuronidase | Acetaminophen glucuronide + H2O => acetaminophen/ paracetamol + D-glucuronate | cytosol | - | 1116111.3.1611_56.peg | -
ACMP_GLC_GLCAASE: Acetaminophen Glucuronide beta-glucuronidase | Acetaminophen Glucuronide + H2O => acetaminophen/ paracetamol + D-glucuronate | cytosol | - | 1116111.3.1611_56.peg | -
AC_AMN_B_GLY_GLC_GLCAASE: Acetyl 4-Aminobenzoylglycine Glucuronide beta-glucuronidase | Acetyl 4-Aminobenzoylglycine Glucuronide + H2O => Acetyl 4-Aminobenzoylglycine + D-glucuronate | cytosol | - | 1116111.3.1611_56.peg | -
ALKP_R788epp: Glycerone Phosphate Phosphohydrolase (Fostamatinib), periplasmatic | O2 [periplasm] + R788 (Fostamatinib) [periplasm] => CO2 [periplasm] + H+ [cytosol] + phosphate [cytosol] + R406 [periplasm] | several | - | - | -
ALPZ_4OH_GLC_GLCAASE: 4-Hydroxyalprazolam Glucuronide beta-glucuronidase | 4-Hydroxyalprazolam Glucuronide + H2O => 4-Hydroxyalprazolam + D-glucuronate | cytosol | - | 1116111.3.1611_56.peg | -
ALPZ_AOH_GLC_GLCAASE: Alpha-Hydroxyalprazolam Glucuronide beta-glucuronidase | Alpha-Hydroxyalprazolam Glucuronide + H2O => Alpha-Hydroxyalprazolam + D-glucuronate | cytosol | - | 1116111.3.1611_56.peg | -
AM14_GLC_GLCAASE: Desmethylalfentanil Glucuronide (AM14 Glucuronide) beta-glucuronidase | Desmethylalfentanil Glucuronide (AM14 Glucuronide) + H2O => Desmethylalfentanil (AM14) + D-glucuronate + H+ | cytosol | - | 1116111.3.1611_56.peg | -
AM1CGLC_GLCAASE: AM1c-glucuronide (cyclosporine) beta-glucuronidase | AM1c-glucuronide (cyclosporine) + H2O => AM1c (cyclosporine) + D-glucuronate | cytosol | - | 1116111.3.1611_56.peg | -
AM5_GLC_GLCAASE: N-(4-Hydroxyphenyl)Propanamide Glucuronide (AM5 Glucuronide) beta-glucuronidase | N-(4-Hydroxyphenyl)Propanamide Glucuronide (AM5 Glucuronide) + H2O => N-(4-Hydroxyphenyl)Propanamide (AM5) + D-glucuronate + H+ | cytosol | - | 1116111.3.1611_56.peg | -
AM6_GLC_GLCAASE: Desmethylnoralfentanil Glucuronide (AM6 Glucuronide) beta-glucuronidase | Desmethylnoralfentanil Glucuronide (AM6 Glucuronide) + H2O => Desmethylnoralfentanil (AM6) + D-glucuronate + H+ | cytosol | - | 1116111.3.1611_56.peg | -
AMIO_C_GLC_GLCAASE: Carboxylamiodarone Glucuronide (M19) beta-glucuronidase | Carboxylamiodarone Glucuronide (M19) + H2O => Carboxylamiodarone (M12) + D-glucuronate + H+ | cytosol | - | 1116111.3.1611_56.peg | -
AMIO_GLC_GLCAASE: Amiodarone Glucuronide (M16) beta-glucuronidase | Amiodarone Glucuronide (M16) + H2O => Amiodarone + D-glucuronate + H+ | cytosol | - | 1116111.3.1611_56.peg | -
AMNTD_M6_GLC_GLCAASE: Amantadine M6 Glucuronide beta-glucuronidase | Amantadine M6 Glucuronide + H2O => Oxidation Product Of M3 M6 + D-glucuronate | cytosol | - | 1116111.3.1611_56.peg | -
AMN_B_GLY_GLC_GLCAASE: 4-Aminobenzoylglycine Glucuronide beta-glucuronidase | 4-Aminobenzoylglycine Glucuronide + H2O => 4-Aminobenzoylglycine + D-glucuronate | cytosol | - | 1116111.3.1611_56.peg | -
ATVACYLGLUC_GLCAASE: atorvastatin-acyl-glucuronide / G2 beta-glucuronidase | atorvastatin-acyl-glucuronide / G2 => atorvastatin-lactone + D-glucuronate | cytosol | - | 1116111.3.1611_56.peg | -
ATVETHGLUC_GLCAASE: atorvastatin-ether-glucuronide -G1 beta-glucuronidase | atorvastatin-ether-glucuronide -G1 + 2 H2O => atorvastatin-acid + 2 D-glucuronate | cytosol | - | 1116111.3.1611_56.peg | -
ATVLACGLUC_GLCAASE: atorvastatin-lactone-ether-glucuronide / G3 beta-glucuronidase | atorvastatin-lactone-ether-glucuronide / G3 + H2O => atorvastatin-lactone + D-glucuronate | cytosol | - | 1116111.3.1611_56.peg | -
BHPM_GLC_GLCAASE: Bis-(P-Hydroxy-Phenyl)-Pyridyl-2-Methane Glucuronide beta-glucuronidase | Bis-(P-Hydroxy-Phenyl)-Pyridyl-2-Methane Glucuronide + H2O => (Bis-(P-Hydroxyphenyl)-Pyridyl-2-Methane + D-glucuronate + H+ | cytosol | - | 1116111.3.1611_56.peg | -
BILR_M10_GLCAASE: BILR M10 beta-glucuronidase | BILR M10 + H2O => BILR 355 + D-glucuronate + H+ | cytosol | - | 1116111.3.1611_56.peg | -
BILR_M12_GLCAASE: BILR M12 beta-glucuronidase | BILR M12 + H2O => BILR M7 + D-glucuronate + H+ | cytosol | - | 1116111.3.1611_56.peg | -
BILR_M15_GLCAASE: BILR M15 beta-glucuronidase | BILR M15 + H2O => BILR M14 + D-glucuronate + H+ | cytosol | - | 1116111.3.1611_56.peg | -
BILR_M16_GLCAASE: BILR M16 beta-glucuronidase | BILR M16 + H2O => BILR 355 + D-glucuronate + H+ | cytosol | - | 1116111.3.1611_56.peg | -
BSN_GLC_GLCAASE: Bosentan Glucuronide beta-glucuronidase | Bosentan Glucuronide + H2O => Bosentan + D-glucuronate + H+ | cytosol | - | 1116111.3.1611_56.peg | -
BZ_GLC_GLCAASE: Benzoic Acid Glucuronide beta-glucuronidase | Benzoic Acid Glucuronide + H2O => benzoate + D-glucuronate + H+ | cytosol | - | 1116111.3.1611_56.peg | -
CAP_NRepp: Chloramphenicol Microbiota nitroreduction, periplasmatic | Chloramphenicol [periplasm] + H+ [cytosol] + NADPH [cytosol] <=> H2O [cytosol] + NADP+ [cytosol] + Nitrosochloramphenicol [periplasm] | several | - | - | -
CARIBUP_S_GLCAASE: S-carboxy ibuprofen beta-glucuronidase | S-carboxy ibuprofen glucuronide + H2O => S-carboxy ibuprofen + D-glucuronate + H+ | cytosol | - | 1116111.3.1611_56.peg | -
CBZ_GLC_GLCAASE: Carbamazepine Glucuronide beta-glucuronidase | Carbamazepine Glucuronide + H2O => Carbamazepine + D-glucuronate | cytosol | - | 1116111.3.1611_56.peg | -
CCOuqpp: Cytochrome Cbb3 oxidase (Ubiquinol), periplasmatic | 4 H+ [cytosol] + 0.5 O2 [cytosol] + Ubiquinol-8 [cytosol] => H2O [cytosol] + 4 H+ [periplasm] + Ubiquinone-8 [cytosol] | several | - | - | -
CD6168_GLC_GLCAASE: CD6168 Glucuronide beta-glucuronidase | CD6168 Glucuronide + H2O => CD6168 + D-glucuronate + 2 H+ | cytosol | - | 1116111.3.1611_56.peg | -
CHLPHNCL_GLC_GLCAASE: Chloramphenicol 3-Glucuronide beta-glucuronidase | Chloramphenicol 3-Glucuronide + H2O => Chloramphenicol + D-glucuronate | cytosol | - | 1116111.3.1611_56.peg | -
CLCXB_C_GLC_GLCAASE: Carboxycelecoxib Glucuronide beta-glucuronidase | Carboxycelecoxib Glucuronide + H2O => Carboxycelecoxib + D-glucuronate + H+ | cytosol | - | 1116111.3.1611_56.peg | -
CLCXB_GLC_GLCAASE: Celecoxib Glucuronide beta-glucuronidase | Celecoxib Glucuronide + H2O => Celecoxib + D-glucuronate | cytosol | - | 1116111.3.1611_56.peg | -
CLOBI_GLC_GLCAASE: Clopidogrel Acyl-Beta-D-Glucuronide beta-glucuronidase | Clopidogrel Acyl-Beta-D-Glucuronide + H2O => Clopidogrel Carboxylic Acid + D-glucuronate | cytosol | - | 1116111.3.1611_56.peg | -
CVM1GLUC_GLCAASE: cerivastatin-M1-glucuronide beta-glucuronidase | cerivastatin-M1-glucuronide + H2O => cerivastatin-M1 + D-glucuronate | cytosol | - | 1116111.3.1611_56.peg | -
CVM23GLUC_GLCAASE: cerivastatin-M23-glucuronide beta-glucuronidase | cerivastatin-M23-glucuronide + H2O => cerivastatin-M23 + D-glucuronate | cytosol | - | 1116111.3.1611_56.peg | -
CZP_NRepp: Clonazepam Microbiota nitroreduction, periplasmatic | Clonazepam [periplasm] + 3 H+ [cytosol] + 3 NADPH [cytosol] <=> 7-Aminoclonazepam [periplasm] + 2 H2O [cytosol] + 3 NADP+ [cytosol] | several | - | - | -
DAA_GLC_GLCAASE: Deaminated Amiodarone Glucuronide (M14) beta-glucuronidase | Deaminated Amiodarone Glucuronide (M14) + H2O => Deaminated Amiodarone (M5) + D-glucuronate | cytosol | - | 1116111.3.1611_56.peg | -
DCF_GLC_GLCAASE: Diclofenac Acyl Glucuronide beta-glucuronidase | Diclofenac Acyl Glucuronide + H2O => Diclofenac + D-glucuronate + H+ | cytosol | - | 1116111.3.1611_56.peg | -
DDEA_GLC_GLCAASE: Di-N-Desethylamiodarone Glucuronide Conjugate (DDEA_Glc) beta-glucuronidase | Di-N-Desethylamiodarone Glucuronide Conjugate (DDEA_Glc) + H2O => Di-N-Desethylamiodarone (DDEA) + D-glucuronate | cytosol | - | 1116111.3.1611_56.peg | -
DES_ASTZL_GLC_GLCAASE: Desmethylastemozole Glucuronide beta-glucuronidase | Desmethylastemozole Glucuronide + H2O => Desmethylastemizole + D-glucuronate | cytosol | - | 1116111.3.1611_56.peg | -
DIGOXIN_GLC_GLCAASE: Digoxin 16-Glucuronide beta-glucuronidase | Digoxin 16-Glucuronide + H2O => Digoxin + D-glucuronate + H+ | cytosol | - | 1116111.3.1611_56.peg | -
DLB_GLC_GLCAASE: Deleobuvir Glucuronide beta-glucuronidase | Deleobuvir Glucuronide + H2O => Deleobuvir + D-glucuronate + 2 H+ | cytosol | - | 1116111.3.1611_56.peg | -
DNPZ_M11_GLCAASE: Donepezil Metabolite M11 beta-glucuronidase | Donepezil Metabolite M11 + H2O => 6-O-Desmethyldonepezil + D-glucuronate | cytosol | - | 1116111.3.1611_56.peg | -
DNPZ_M12_GLCAASE: Donepezil Metabolite M12 beta-glucuronidase | Donepezil Metabolite M12 + H2O => 5-O-Desmethyl Donepezil + D-glucuronate | cytosol | - | 1116111.3.1611_56.peg | -
DNPZ_M13_GLCAASE: Donepezil Metabolite M13 beta-glucuronidase | Donepezil Metabolite M13 + H2O => Donepezil Metabolite M9 + D-glucuronate | cytosol | - | 1116111.3.1611_56.peg | -
DNPZ_M14_GLCAASE: Donepezil Metabolite M14 beta-glucuronidase | Donepezil Metabolite M14 + H2O => Donepezil Metabolite M9 + D-glucuronate | cytosol | - | 1116111.3.1611_56.peg | -
DOH_ETR_GLC_GLCAASE: Etravarine Dihydroxylated Glucuronide beta-glucuronidase | Etravarine Dihydroxylated Glucuronide + H2O => Etravarine Dihydroxylated (M4, M5, M6) + D-glucuronate + H+ | cytosol | - | 1116111.3.1611_56.peg | -
DOH_VCZ_GLC_GLCAASE: Dihydroxyvoriconazole Glucuronide beta-glucuronidase | Dihydroxyvoriconazole Glucuronide + H2O => Dihydroxyvoriconazole + D-glucuronate + H+ | cytosol | - | 1116111.3.1611_56.peg | -
DXO_GLC_GLCAASE: Dextrorphan O-Glucuronide beta-glucuronidase | Dextrorphan O-Glucuronide + H2O => Dextrorphan + D-glucuronate + H+ | cytosol | - | 1116111.3.1611_56.peg | -
EFV_GLC_GLCAASE: Efavirenz Glucuronide beta-glucuronidase | Efavirenz Glucuronide + H2O => Efavirenz + D-glucuronate + H+ | cytosol | - | 1116111.3.1611_56.peg | -
ELTR_GLC_GLCAASE: Eltrombopag Glucuronide (M2) beta-glucuronidase | Eltrombopag Glucuronide (M2) + H2O => Eltrombopag + D-glucuronate + H+ | cytosol | - | 1116111.3.1611_56.peg | -
ELTR_M4_GLCAASE: Eltrombopag M4 (Glucuronide Conjugate) beta-glucuronidase | Eltrombopag M4 (Glucuronide Conjugate) + H2O => D-glucuronate + H+ + Sb_Y (Intermediate Of M4) | cytosol | - | 1116111.3.1611_56.peg | -
ESTRADIOLGLC_GLCAASE: Estradiol-17-glucuronide beta-glucuronidase | 17beta-estradiol 3-glucosiduronic acid + H2O => Estradiol c + D-glucuronate + H+ | cytosol | - | 1116111.3.1611_56.peg | -
ESTRIOLGLC_GLCAASE: Estriol-16-glucuronide beta-glucuronidase | 16-Glucuronide-estriol + H2O => Estriol c + D-glucuronate + H+ | cytosol | - | 1116111.3.1611_56.peg | -
ESTRONEGLC_GLCAASE: Estrone-3-glucuronide beta-glucuronidase | estrone 3-glucosiduronic acid + H2O => Estrone cytosol + D-glucuronate + H+ | cytosol | - | 1116111.3.1611_56.peg | -
EZTMB_GLC_GLCAASE: Ezetimibe Glucuronide beta-glucuronidase | Ezetimibe Glucuronide + H2O => Ezetimibe + D-glucuronate | cytosol | - | 1116111.3.1611_56.peg | -
FCSND: Cytosine Deaminase (5-Fluorocytosine) | 5-Fluorocytosine + H2O + H+ => 5-Fluorouracil + Ammonium | cytosol | - | 1116111.3.256.peg | -
FCSNDepp: Cytosine Deaminase (5-Fluorocytosine), periplasmatic | 5-Fluorocytosine + H2O + H+ => 5-Fluorouracil + Ammonium | periplasm | - | - | -
FVSGLUC_GLCAASE: fluvstatin-glucuronide beta-glucuronidase | fluvstatin-glucuronide + H2O => fluvastatin + D-glucuronate | cytosol | - | 1116111.3.1611_56.peg | -
FVSTETGLU_GLCAASE: des-isopropyl-dihydro-fluvastatin-tetranor-glucuronide beta-glucuronidase | des-isopropyl-dihydro-fluvastatin-tetranor-glucuronide + H2O => des-isopropyl-dihydro-fluvastatin-tetranor + D-glucuronate | cytosol | - | 1116111.3.1611_56.peg | -
GLTMN_GLC_GLCAASE: Galantamine Glucuronide beta-glucuronidase | Galantamine Glucuronide + H2O => D-glucuronate + Galantamine | cytosol | - | 1116111.3.1611_56.peg | -
GMFL_GLC_GLCAASE: Gemfibrozil 1-O-Beta-Glucuronide beta-glucuronidase | Gemfibrozil 1-O-Beta-Glucuronide + H2O => D-glucuronate + Gemfibrozil + H+ | cytosol | - | 1116111.3.1611_56.peg | -
GMFL_MIII_GLC_GLCAASE: M3 Glucuronide beta-glucuronidase | M3 Glucuronide + H2O => D-glucuronate + Gemfibrozil M3 (Benzoic Acid Metabolite) + H+ | cytosol | - | 1116111.3.1611_56.peg | -
GMFL_MII_GLC_GLCAASE: M2 Glucuronide beta-glucuronidase | M2 Glucuronide + H2O => D-glucuronate + Gemfibrozil M2 (Benzyl Alcohol Metabolite) + H+ | cytosol | - | 1116111.3.1611_56.peg | -
GMFL_MI_GLC_GLCAASE: M1 Glucuronide beta-glucuronidase | M1 Glucuronide + H2O => D-glucuronate + Gemfibrozil M1 (4-Ring Hydroxylated Metabolite) + H+ | cytosol | - | 1116111.3.1611_56.peg | -
GTACMP_GLCAASE: glucuronide-thiomethyl-acetaminophen conjugate beta-glucuronidase | glucuronide-thiomethyl-acetaminophen conjugate + H2O => D-glucuronate + thiomethyl-conjugate-acetaminophen | cytosol | - | 1116111.3.1611_56.peg | -
HKtpp: H+/K+ Gastric/Non-Gastric P-ATPase And ABC ATPase, periplasmatic | ATP [cytosol] + H2O [cytosol] + potassium [periplasm] => ADP [cytosol] + H+ [periplasm] + potassium [cytosol] + phosphate [cytosol] | several | 3.6.3.10, 3.6.3.12 | - | -
HST_37_DIGLC_GLCAASE: Hesperetin 3 7-Diglucuronide beta-glucuronidase | H2O + Hesperetin 3,7-Diglucuronide => D-glucuronate + Hesperetin 7-O-Glucuronide (Aglycone Of Hesperidin) | cytosol | - | 1116111.3.1611_56.peg | -
HST_7_GLC_GLCAASE: Hesperetin 7-O-Glucuronide (Aglycone Of Hesperidin) beta-glucuronidase | H2O + Hesperetin 7-O-Glucuronide (Aglycone Of Hesperidin) => D-glucuronate + Hesperetin | cytosol | - | 1116111.3.1611_56.peg | -
HST_37_DIGLC_GLCAASE2: Hesperetin 3 7-Diglucuronide beta-glucuronidase | H2O + Hesperetin 3,7-Diglucuronide => D-glucuronate + Hesperetin 3-O-Glucuronide (Aglycone Of Hesperidin) | cytosol | - | 1116111.3.1611_56.peg | -
HST_3_GLC_GLCAASE: Hesperetin 3-O-Glucuronide (Aglycone Of Hesperidin) beta-glucuronidase | H2O + Hesperetin 3-O-Glucuronide (Aglycone Of Hesperidin) => D-glucuronate + Hesperetin | cytosol | - | 1116111.3.1611_56.peg | -
HST_3GLC_7S_GLCAASE: Hesperetin 3-O-Glucuronide 7-Sulfate beta-glucuronidase | H2O + Hesperetin 3-O-Glucuronide 7-Sulfate => D-glucuronate + H+ + Hesperetin 7-O-Sulfate | cytosol | - | 1116111.3.1611_56.peg | -
HST_7GLC_3S_GLCAASE: Hesperetin 7-O-Glucuronide 3-Sulfate beta-glucuronidase | H2O + Hesperetin 7-O-Glucuronide 3-Sulfate => D-glucuronate + H+ + Hesperetin 3-O-Sulfate | cytosol | - | 1116111.3.1611_56.peg | -
IBUPGLUC_GLCAASE: ibuprofen acyl glucuronide beta-glucuronidase | H2O + ibuprofen acyl glucuronide => D-glucuronate + H+ + ibuprofen-S | cytosol | - | 1116111.3.1611_56.peg | -
IMN_GLC_GLCAASE: Indomethacin Glucuronide beta-glucuronidase | H2O + Indomethacin Glucuronide => D-glucuronate + H+ + Indomethacin | cytosol | - | 1116111.3.1611_56.peg | -
INV_M1_GLCAASE: Indanyl Glucuronide M1 beta-glucuronidase | H2O + Indanyl Glucuronide M1 => D-glucuronate + H+ + Indinavir | cytosol | - | 1116111.3.1611_56.peg | -
ISNZDAc: 5-aminosalicylic acid acetylation | Acetyl-CoA + Isoniazid <=> N-Acetylisoniazid + CoA | cytosol | - | 1116111.3.1416_48.peg | -
ISOSORBIDE_5MN_GLC_GLCAASE: Isosorbide 5-Mononitrate 2-Beta-D-Glucuronide beta-glucuronidase | H2O + Isosorbide 5-Mononitrate 2-Beta-D-Glucuronide => D-glucuronate + Isosorbide 5-Mononitrate | cytosol | - | 1116111.3.1611_56.peg | -
KPROFEN_GLC_GLCAASE: Ketoprofen Glucuronide beta-glucuronidase | H2O + Ketoprofen Glucuronide => D-glucuronate + H+ + Ketoprofen (2-(3-Benzoylphenyl)Propionic Acid) | cytosol | - | 1116111.3.1611_56.peg | -
LSTN1GLUC_GLCAASE: Losartan-N1-glucuronide beta-glucuronidase | H2O + Losartan-N1-glucuronide => D-glucuronate + H+ + Losartan | cytosol | - | 1116111.3.1611_56.peg | -
LSTNM4_GLCAASE: Losartan-M4 (glucuronide derivative) beta-glucuronidase | H2O + Losartan-M4 (glucuronide derivative) => D-glucuronate + H+ + Losartan-E3174/ losartan-M6 | cytosol | - | 1116111.3.1611_56.peg | -
LSTNM7_GLCAASE: Losartan-N2-glucuronide / Losartan-M7 beta-glucuronidase | H2O + Losartan-N2-glucuronide / Losartan-M7 => D-glucuronate + H+ + Losartan | cytosol | - | 1116111.3.1611_56.peg | -
MDZGLC_GLCAASE: Midazolam-glucuronide beta-glucuronidase | H2O + Midazolam-Glucuronide => D-glucuronate + H+ + Midazolam | cytosol | - | 1116111.3.1611_56.peg | -
MDZ_GLC_GLCAASE: Midazolam Glucuronide beta-glucuronidase | H2O + Midazolam Glucuronide => D-glucuronate + Midazolam | cytosol | - | 1116111.3.1611_56.peg | -
MISO_GLC_GLCAASE: Misonidazole Glucuronide beta-glucuronidase | H2O + Misonidazole Glucuronide => D-glucuronate + Misonidazole | cytosol | - | 1116111.3.1611_56.peg | -
MRPHN_3GLC_GLCAASE: Morphine 3-Glucuronide beta-glucuronidase | H2O + Morphine 3-Glucuronide => D-glucuronate + H+ + Morphine | cytosol | - | 1116111.3.1611_56.peg | -
MRPHN_6GLC_GLCAASE: Morphine 6-Glucuronide beta-glucuronidase | H2O + Morphine 6-Glucuronide => D-glucuronate + H+ + Morphine | cytosol | - | 1116111.3.1611_56.peg | -
MTZ_GLC_GLCAASE: Metronidazole Beta-D-Glucuronide beta-glucuronidase | H2O + Metronidazole Beta-D-Glucuronide => D-glucuronate + Metronidazole | cytosol | - | 1116111.3.1611_56.peg | -
NSLDP_M5_GLC_GLCAASE: Nisoldipine (M5) Glucuronide beta-glucuronidase | H2O + Nisoldipine (M5) Glucuronide => D-glucuronate + H+ + Nisoldipine (M5) | cytosol | - | 1116111.3.1611_56.peg | -
NVERP_GLC_GLCAASE: Norverapamil Glucuronide beta-glucuronidase | H2O + H+ + Norverapamil Glucuronide => D-glucuronate + Norverapamil | cytosol | - | 1116111.3.1611_56.peg | -
NVERPtepp: beta-glucuronidase reaction product export Norverapamil, periplasmatic | Norverapamil [cytosol] => Norverapamil [periplasm] | several | - | - | -
NZP_NRepp: Nitrazepam Microbiota nitroreduction, periplasmatic | 3 H+ [periplasm] + 3 NADPH [cytosol] + Nitrazepam, Benzalin, Neozepam [periplasm] <=> 7-Amino Nitrozepam [periplasm] + 2 H2O [periplasm] + 3 NADP+ [cytosol] | several | - | - | -
N_OH_PHTN_GLC_GLCAASE: N-Hydroxylated Phenacetin Glucuronide beta-glucuronidase | N-Hydroxylated Phenacetin Glucuronide + H2O => N-Hydroxylated Phenacetin + D-glucuronate | cytosol | - | 1116111.3.1611_56.peg | -
ODSM_EGLTMN_GLC_GLCAASE: O-Desmethylepigalantamine Glucuronide beta-glucuronidase | H2O + O-Desmethylepigalantamine Glucuronide => D-glucuronate + O-Desmethylepigalantamine | cytosol | - | 1116111.3.1611_56.peg | -
ODSM_GLTMN_GLC_GLCAASE: O-Desmethylgalantamine Glucuronide beta-glucuronidase | H2O + O-Desmethylgalantamine Glucuronide => D-glucuronate + O-Desmethylgalantamine | cytosol | - | 1116111.3.1611_56.peg | -
OH_ETR_GLC_GLCAASE: Etravarine Monohydroxylated Glucuronide (M7) beta-glucuronidase | H2O + Etravarine Monohydroxylated Glucuronide (M7) => D-glucuronate + H+ + Etravarine Monohydroxylated (M1, M2, M3) | cytosol | - | 1116111.3.1611_56.peg | -
OH_PBL_GLC_GLCAASE: Phenobarbital O-Glucuronide beta-glucuronidase | H2O + Phenobarbital O-Glucuronide => D-glucuronate + P-Hydroxyphenobarbital | cytosol | - | 1116111.3.1611_56.peg | -
PHPPA_GLC_GLCAASE: 3-(3-Hydroxyphenyl)Propionate Glucuronide beta-glucuronidase | H2O + 3-(3-Hydroxyphenyl)Propionate Glucuronide => D-glucuronate + p-hydroxyphenylpropionic acid | cytosol | - | 1116111.3.1611_56.peg | -
PHTN_GLC_GLCAASE: Phenacetin Glucuronide beta-glucuronidase | H2O + Phenacetin Glucuronide => N-Hydroxylated Phenacetin + D-glucuronate | cytosol | - | 1116111.3.1611_56.peg | -
PROB_GLC_GLCAASE: Probenecid Acyl Beta-D-Glucuronide beta-glucuronidase | H2O + Probenecid Acyl Beta-D-Glucuronide => D-glucuronate + H+ + Probenecid | cytosol | - | 1116111.3.1611_56.peg | -
PRONT_GLC_GLCAASE: Prontosil Glucuronide beta-glucuronidase | H2O + Prontosil Glucuronide => D-glucuronate + Prontosil | cytosol | - | 1116111.3.1611_56.peg | -
PROPL_GLC_GLCAASE: Propranolol Glucuronide beta-glucuronidase | H2O + Propranolol Glucuronide => D-glucuronate + Propranolol | cytosol | - | 1116111.3.1611_56.peg | -
PRX_MII_GLC_GLCAASE: Paroxetine Mii Glucuronide beta-glucuronidase | H2O + Paroxetine Mii Glucuronide => D-glucuronate + H+ + Paroxetine Mii | cytosol | - | 1116111.3.1611_56.peg | -
PRX_MI_GLC_GLCAASE: Paroxetine Mi Glucuronide beta-glucuronidase | H2O + Paroxetine Mi Glucuronide => D-glucuronate + H+ + Paroxetine Mi | cytosol | - | 1116111.3.1611_56.peg | -
PTVSTGLUC_GLCAASE: pitavastatin-glucuronide beta-glucuronidase | 2 H2O + pitavastatin-glucuronide => 2 D-glucuronate + 2 H+ + pitavastatin | cytosol | - | 1116111.3.1611_56.peg | -
PVSGLUC_GLCAASE: pravastatin glucuronide beta-glucuronidase | H2O + pravastatin glucuronide => D-glucuronate + pravastatin | cytosol | - | 1116111.3.1611_56.peg | -
R406_GLC_GLCAASE: Lactam N-Glucuronide Of R406 beta-glucuronidase | H2O + Lactam N-Glucuronide Of R406 => D-glucuronate + H+ + R406 | cytosol | - | 1116111.3.1611_56.peg | -
R529_GLC_GLCAASE: Glucuronide R529 beta-glucuronidase | H2O + Glucuronide R529 => D-glucuronate + H+ + R529 | cytosol | - | 1116111.3.1611_56.peg | -
REGFNB_GLC_GLCAASE: Regorafenib-glucuronide beta-glucuronidase | H2O + regorafenib-N-ß-glucuronide => D-glucuronate + H+ + Regorafenib | cytosol | - | 1116111.3.1611_56.peg | -
REP_GLC_GLCAASE: Repaglinide Acyl-Beta-D-Glucuronide beta-glucuronidase | H2O + Repaglinide Acyl-Beta-D-Glucuronide => D-glucuronate + H+ + Repaglinide | cytosol | - | 1116111.3.1611_56.peg | -
RPN_104557_CB_GLC_GLCAASE: SKF 104557 Carbamyl Glucuronide beta-glucuronidase | H2O + SKF 104557 Carbamyl Glucuronide => CO2 + D-glucuronate + H+ + SKF 104557 (N-Despropyl Ropinirole) | cytosol | - | 1116111.3.1611_56.peg | -
RPN_96990_GLC_GLCAASE: SKF 96990 Glucuronide beta-glucuronidase | H2O + SKF 96990 Glucuronide => D-glucuronate + SKF 96990 | cytosol | - | 1116111.3.1611_56.peg | -
RPN_OH_GLC_GLCAASE: SKF 89124 Glucuronide beta-glucuronidase | H2O + SKF 89124 Glucuronide => D-glucuronate + Hydroxy Ropinirole | cytosol | - | 1116111.3.1611_56.peg | -
RSVGLUC_GLCAASE: rosuvastatin-glucuronide beta-glucuronidase | 2 H2O + rosuvastatin-glucuronide => 2 D-glucuronate + 2 H+ + rosuvastatin | cytosol | - | 1116111.3.1611_56.peg | -
R_6OH_WARF_GLC_GLCAASE: R-6-Hydroxywarfarin Glucuronate beta-glucuronidase | R-6-Hydroxywarfarin Glucuronate + H2O => R-6-Hydroxywarfarin + D-glucuronate + 2 H+ | cytosol | - | 1116111.3.1611_56.peg | -
R_7OH_WARF_GLC_GLCAASE: R-7-Hydroxy Warfarin Glucuronate beta-glucuronidase | R-7-Hydroxy Warfarin Glucuronate + H2O => R-7-Hydroxywarfarin + D-glucuronate + 2 H+ | cytosol | - | 1116111.3.1611_56.peg | -
R_8OH_WARF_GLC_GLCAASE: R-8-Hydroxywarfarin Glucuronate beta-glucuronidase | R-8-Hydroxywarfarin Glucuronate + H2O => R-8-Hydroxywarfarin + D-glucuronate + 2 H+ | cytosol | - | 1116111.3.1611_56.peg | -
SCH_488128_GLCAASE: SCH 488128 beta-glucuronidase | H2O + SCH 488128 => Ezetimibe + D-glucuronate | cytosol | - | 1116111.3.1611_56.peg | -
SCH_57871_GLC_GLCAASE: SCH 57871 Glucuronide beta-glucuronidase | H2O + SCH 57871 Glucuronide => D-glucuronate + SCH 57871 | cytosol | - | 1116111.3.1611_56.peg | -
SELRdmqpp: Selenate reductase (2-demethylmenaquinone), periplasmatic | 2-Demethylmenaquinol 8 [cytosol] + selenate [periplasm] => 2-Demethylmenaquinone 8 [cytosol] + H2O [periplasm] + selenite [periplasm] | several | - | - | -
SELRmqpp: Selenate reductase (Menaquinol), periplasmatic | Menaquinol 8 [cytosol] + selenate [periplasm] => H2O [periplasm] + Menaquinone 8 [cytosol] + selenite [periplasm] | several | - | - | -
SFND_1689_GLC_GLCAASE: Nw 1689 Acyl Glucuronide beta-glucuronidase | H2O + Nw 1689 Acyl Glucuronide => D-glucuronate + H+ + Nw 1689 (N-Dealkylated Safinamide) | cytosol | - | 1116111.3.1611_56.peg | -
SFTZ_GLC_GLCAASE: Sulfathiazole Glucuronide beta-glucuronidase | H2O + Sulfathiazole Glucuronide => D-glucuronate + Sulfathiazole | cytosol | - | 1116111.3.1611_56.peg | -
SIMVGLUC_GLCAASE: simvastatin-acyl-glucuronide beta-glucuronidase | H2O + simvastatin-acyl-glucuronide => D-glucuronate + H+ + simvastatin dihydroxy acid form | cytosol | - | 1116111.3.1611_56.peg | -
SMAP_GLC_GLCAASE: 2-Sulfamoylacetylphenol Glucuronide beta-glucuronidase | H2O + 2-Sulfamoylacetylphenol Glucuronide => D-glucuronate + H+ + 2-Sulfamoylacetylphenol | cytosol | - | 1116111.3.1611_56.peg | -
SN38G_GLCAASE: SN38 glucuronide beta-glucuronidase | H2O + SN38 glucuronide => D-glucuronate + H+ + SN-38 | cytosol | - | 1116111.3.1611_56.peg | -
SPZ_GLC_GLCAASE: Sulfinpyrazone Glucuronide beta-glucuronidase | H2O + Sulfinpyrazone Glucuronide => D-glucuronate + Sulfinpyrazone | cytosol | - | 1116111.3.1611_56.peg | -
SPZ_SFN_GLC_GLCAASE: Sulfinpyrazone Sulfone Glucuronide beta-glucuronidase | H2O + Sulfinpyrazone Sulfone Glucuronide => D-glucuronate + Sulfinpyrazone Sulfone | cytosol | - | 1116111.3.1611_56.peg | -
STG_M3_GLCAASE: Sitagliptin M3 (Ether Glucuronide Conjugate Of A Hydroxylated Derivative) beta-glucuronidase | H2O + Sitagliptin M3 (Ether Glucuronide Conjugate Of A Hydroxylated Derivative) => D-glucuronate + Sitagliptin | cytosol | - | 1116111.3.1611_56.peg | -
STG_M4_GLCAASE: Sitagliptin M4 (N-Carbomyl Glucuronide Conjugate) beta-glucuronidase | H2O + H+ + Sitagliptin M4 (N-Carbomyl Glucuronide Conjugate) => CO2 + D-glucuronate + Sitagliptin | cytosol | - | 1116111.3.1611_56.peg | -
S_4OH_WARF_GLC_GLCAASE: S-4-Hydroxywarfarin Glucuronate beta-glucuronidase | S-4-Hydroxywarfarin Glucuronate + H2O => S-4-Hydroxywarfarin + D-glucuronate + 2 H+ | cytosol | - | 1116111.3.1611_56.peg | -
S_6OH_WARF_GLC_GLCAASE: S-6-Hydroxywarfarin Glucuronate beta-glucuronidase | S-6-Hydroxywarfarin Glucuronate + H2O => S-6-Hydroxywarfarin + D-glucuronate + 2 H+ | cytosol | - | 1116111.3.1611_56.peg | -
TAT_GLCAASE: N-(2-Methyl-3-Chlorophenyl)-Anthranilic Acid beta-glucuronidase | H2O + N-(2-Methyl-3-Chlorophenyl)-Anthranilic Acid => D-glucuronate + H+ + Tolfenamic Acid | cytosol | - | 1116111.3.1611_56.peg | -
TGZ_GLC_GLCAASE: Troglitazone Glucuronide beta-glucuronidase | H2O + Troglitazone Glucuronide => D-glucuronate + Troglitazone | cytosol | - | 1116111.3.1611_56.peg | -
THD2pp: NAD(P) transhydrogenase, periplasmatic | 2 H+ [periplasm] + NADH [cytosol] + NADP+ [cytosol] => 2 H+ [cytosol] + NAD+ [cytosol] + NADPH [cytosol] | several | 1.6.1.1 | - | -
TLF_A_M1_GLCAASE: N-(2-Hydroxymethyl-3-Chlorophenyl)-Anthranilic Acid beta-glucuronidase | H2O + N-(2-Hydroxymethyl-3-Chlorophenyl)-Anthranilic Acid => D-glucuronate + H+ + Tolfenamic Acid 2 | cytosol | - | 1116111.3.1611_56.peg | -
TLF_A_M2_GLCAASE: N-(2-Hydroxymethyl-3-Chloro-4-Hydroxyphenyl)-Anthranilic Acid beta-glucuronidase | H2O + N-(2-Hydroxymethyl-3-Chloro-4-Hydroxyphenyl)-Anthranilic Acid => D-glucuronate + H+ + Tolfenamic Acid 2A | cytosol | - | 1116111.3.1611_56.peg | -
TLF_A_M3_GLCAASE: N-(2-Formyl-3-Chlorophenyl) Anthranilic Acid beta-glucuronidase | H2O + N-(2-Formyl-3-Chlorophenyl) Anthranilic Acid => D-glucuronate + H+ + Tolfenamic Acid 3 | cytosol | - | 1116111.3.1611_56.peg | -
TLF_A_M4A_GLCAASE: Tolfenamic Acid M4A beta-glucuronidase | H2O + Tolfenamic Acid M4A => D-glucuronate + H+ + Tolfenamic Acid 1A | cytosol | - | 1116111.3.1611_56.peg | -
TLF_A_M4_GLCAASE: N-(2-Methyl-3- Chloro-4-Hydroxyphenyl)-Anthranilic Acid beta-glucuronidase | H2O + N-(2-Methyl-3- Chloro-4-Hydroxyphenyl)-Anthranilic Acid => D-glucuronate + H+ + Tolfenamic Acid 1A | cytosol | - | 1116111.3.1611_56.peg | -
TLF_A_M5A_GLCAASE: Tolfenamic Acid M5A beta-glucuronidase | H2O + Tolfenamic Acid M5A => D-glucuronate + Tolfenamic Acid 1B | cytosol | - | 1116111.3.1611_56.peg | -
TLF_A_M5B_GLCAASE: Tolfenamic Acid M5B beta-glucuronidase | H2O + Tolfenamic Acid M5B => D-glucuronate + N-(2-Methyl-3-Chloro-5-Hydroxyphenyl)-Anthranilic Acid | cytosol | - | 1116111.3.1611_56.peg | -
TLF_A_M5_GLCAASE: N-(2-Methyl-3-Chloro-5-Hydroxyphenyl)-Anthranilic Acid beta-glucuronidase | H2O + N-(2-Methyl-3-Chloro-5-Hydroxyphenyl)-Anthranilic Acid => D-glucuronate + H+ + Tolfenamic Acid 1B | cytosol | - | 1116111.3.1611_56.peg | -
TLF_A_M6_GLCAASE: N-(2-Carboxy-3-Chlorophenyl)-Anthranilic Acid beta-glucuronidase | H2O + N-(2-Carboxy-3-Chlorophenyl)-Anthranilic Acid => D-glucuronate + H+ + Tolfenamic Acid 4 | cytosol | - | 1116111.3.1611_56.peg | -
TLF_A_M9_GLCAASE: N-(2-Methyl-3-Chloro-4-Metoxyphenyl)-Anthranilic Acid beta-glucuronidase | H2O + N-(2-Methyl-3-Chloro-4-Metoxyphenyl)-Anthranilic Acid => D-glucuronate + H+ + Tolfenamic Acid 1X | cytosol | - | 1116111.3.1611_56.peg | -
TLMS_GLC_GLCAASE: Telmisartan Glucuronide beta-glucuronidase | H2O + Telmisartan Glucuronide => D-glucuronate + H+ + Telmisartan | cytosol | - | 1116111.3.1611_56.peg | -
TOLCP_AC_GLC_GLCAASE: Tolcapone N-Acetyl Amino Glucuronide beta-glucuronidase | H2O + Tolcapone N-Acetyl Amino Glucuronide => D-glucuronate + Tolcapone N-Acetyl Amino Metabolite | cytosol | - | 1116111.3.1611_56.peg | -
TOLCP_AM_GLC_GLCAASE: Tolcapone Amine Glucuronide beta-glucuronidase | H2O + Tolcapone Amine Glucuronide => D-glucuronate + Tolcapone Amine Derivative | cytosol | - | 1116111.3.1611_56.peg | -
TOLCP_GLC_GLCAASE: Tolcapone 3-Beta-D-Glucuronide beta-glucuronidase | H2O + Tolcapone 3-Beta-D-Glucuronide => D-glucuronate + Tolcapone | cytosol | - | 1116111.3.1611_56.peg | -
TPNO_1GLC_4G_GLCAASE: Tempol 1-O-Glucuronide And 4-O-Glucoside beta-glucuronidase | H2O + Tempol 1-O-Glucuronide And 4-O-Glucoside => D-glucuronate + H+ + Tempol 4-O-Glucoside | cytosol | - | 1116111.3.1611_56.peg | -
TPNO_4GLC_GLCAASE: Tempol 4-O-Glucuronide beta-glucuronidase | H2O + Tempol 4-O-Glucuronide => D-glucuronate + H+ + Tempol Hydroxylamine | cytosol | - | 1116111.3.1611_56.peg | -
TSACMGLUC_GLCAASE: thiomethyl-sulphoxide-acetaminophen-glucuronide beta-glucuronidase | H2O + thiomethyl-sulphoxide-acetaminophen-glucuronide => D-glucuronate + thiomethyl-sulphoxide-conjugate-acetaminophen | cytosol | - | 1116111.3.1611_56.peg | -
ELTR_M3_GLCAASE: Eltrombopag M3 (Glucuronide Conjugate) beta-glucuronidase | 2 S-Adenosyl-L-homocysteine + Eltrombopag M3 (Glucuronide Conjugate) + 4 H+ + 2 NADH => 2 S-Adenosyl-L-methionine + D-glucuronate + 2 NAD+ + Sb-611855 (Intermediate Of M3) | cytosol | - | 1116111.3.1611_56.peg | -
GLC3MEACP_GLCAASE: glucuronide-conjugate of 3-methoxy-acetaminophen beta-glucuronidase | S-Adenosyl-L-methionine + glucuronide-conjugate of 3-methoxy-acetaminophen + H2O => 3-methoxy-acetaminophen + S-Adenosyl-L-homocysteine + D-glucuronate + H+ | cytosol | - | 1116111.3.1611_56.peg | -

Genes: 1116111.3.1611_56.peg, 1116111.3.2123_36.peg, 1116111.3.1416_48.peg, 1116111.3.256.peg